Pathway: Polyketide sugar unit biosynthesis - Curtobacterium sp. SGAir0471
KEGG pathway cug00523
Organism: Curtobacterium sp. SGAir0471 (Prokaryotes > Bacteria > Actinomycetota > Curtobacterium)
The steps and any description are KEGG's general ones. This genome's genes are matched to them by orthology.
Class: Metabolism > Metabolism of terpenoids and polyketides

[dTDP-L-Rha biosynthesis, Glc-1P => dTDP-L-Rha (module M00793, complete in this genome)]
1) D-Glucose 1-phosphate => dTDP-glucose. dTTP + D-Glucose 1-phosphate <=> Diphosphate + dTDP-glucose (R02328, EC 2.7.7.24). Catalysed by glucose-1-phosphate thymidylyltransferase: rfbA (C1N91_10475).
2) dTDP-glucose => dTDP-4-oxo-6-deoxy-D-glucose. dTDP-glucose <=> dTDP-4-oxo-6-deoxy-D-glucose + H2O (R06513, EC 4.2.1.46). Catalysed by dTDP-glucose 4,6-dehydratase: rfbB (C1N91_10500), rfbB (C1N91_10515).
3) dTDP-4-oxo-6-deoxy-D-glucose <=> dTDP-4-dehydro-beta-L-rhamnose (R06514, EC 5.1.3.13). Catalysed by dTDP-4-dehydrorhamnose 3,5-epimerase: C1N91_10480.
4) dTDP-4-dehydro-beta-L-rhamnose => dTDP-L-rhamnose. dTDP-L-rhamnose + NADP+ <=> dTDP-4-dehydro-beta-L-rhamnose + NADPH + H+ (R02777, EC 1.1.1.133). Catalysed by dTDP-4-dehydrorhamnose reductase: rfbD (C1N91_10520).

[Further reactions]
dTDP-6-deoxy-beta-L-talose <=> dTDP-L-rhamnose (R10279, EC 5.1.3.25). Catalysed by dTDP-L-rhamnose 4-epimerase: C1N91_02995.

[Modules complete in this genome]
dTDP-L-Rha biosynthesis, Glc-1P => dTDP-L-Rha (M00793)
